One subsystem of KBase model GCF_001274875.1, a genome-scale metabolic model of Spiroplasma kunkelii CR2-3x: 5 reactions and 1 gene.
The model file names no subsystems; reactions are grouped by the subsystem or pathway that their identifiers have in BiGG, VMH, KEGG or MetaCyc, so a group may be only a fragment of its pathway.

1. Tetrahydrofolate:L-glutamate gamma-ligase (ADP-forming), EC 6.3.2.17
   ATP + L-Glutamate + Tetrahydrofolate → ADP + Phosphate + H+ + THF-L-glutamate  (cytosol)
   Genes: SKUN_RS00660

2. 2-Amino-4-hydroxy-6-(erythro-1,2,3-trihydroxypropyl) dihydropteridine triphosphate phosphohydrolase (alkaline optimum), EC 3.1.3.1
   3 H2O + 7,8-Dihydroneopterin 3'-triphosphate → 3 Phosphate + 3 H+ + Dihydroneopterin  (cytosol)

3. 2-amino-4-hydroxy-6-(D-erythro-1,2,3-trihydroxypropyl)-7,8-dihydropteridine glycolaldehyde-lyase, EC 4.1.2.25
   Dihydroneopterin → Glycolaldehyde + 6-hydroxymethyl dihydropterin  (cytosol)

4. 2-amino-4-hydroxy-6-hydroxymethyl-7,8-dihydropteridine:4-aminobenzoate 2-amino-4-hydroxydihydropteridine-6-methenyltransferase, EC 2.5.1.15
   ABEE + 6-hydroxymethyl dihydropterin → H2O + Dihydropteroate  (cytosol)

5. 7,8-dihydropteroate:L-glutamate ligase (ADP-forming), EC 6.3.2.12, 6.3.2.17
   ATP + L-Glutamate + Dihydropteroate → ADP + Phosphate + H+ + Dihydrofolate  (cytosol)
   Genes: SKUN_RS00660

Subsystem: Folate biosynthesis